Exchange and demand reactions in Klebsiella pneumoniae subsp. pneumoniae MGH 78578
Subsystem of model (mjenior/Klebsiella_2021), a genome-scale metabolic model of Klebsiella pneumoniae subsp. pneumoniae MGH 78578. It holds 37 reactions.

Boundary reactions, extracellular space, both ways: CO2; Deoxyadenosine; Deoxycytidine; Adenosine; H+; D-Fructose; H2O; L-Glutamate; L-Serine; Thymidine C10H14N2O5; Inosine; Uracil.
Boundary reactions, extracellular space, enters the system: L-Cysteine; L-Arginine; Phosphate; D-Galactose; L-Proline; L-Histidine; Glycine; L-Isoleucine; L-Tryptophan; L-Tyrosine; Uridine; L-Valine; L-Leucine; L-Lysine; L-Methionine; O2; L-Phenylalanine.
Boundary reactions, extracellular space, leaves the system: Glycolate C2H3O3; Acetate; Adenine; Ethanol; Formate; Succinate; Thymine C5H6N2O2; Ammonium.